A KEGG organism pathway
Organism: Salmonella enterica subsp. enterica serovar Typhimurium SL1344 (Prokaryotes > Bacteria > Enterobacteria > Salmonella)
Derived from the reference map by orthology, which does not show that the pathway is active here.

Reactions:
  Phosphonoacetaldehyde => Acetaldehyde. Phosphonoacetaldehyde + H2O <=> Acetaldehyde + Orthophosphate (R00747, EC 3.11.1.1). Catalysed by phosphonoacetaldehyde hydrolase: phnX (SL1344_0426).
  2-Aminoethylphosphonate => Phosphonoacetaldehyde. 2-Aminoethylphosphonate + Pyruvate <=> Phosphonoacetaldehyde + L-Alanine (R04152, EC 2.6.1.37). Catalysed by 2-aminoethylphosphonate-pyruvate transaminase: phnW (SL1344_0425).
  2-Aminoethylphosphonate => 2-Acetamidoethylphosphonate. Acetyl-CoA + 2-Aminoethylphosphonate <=> 2-Acetamidoethylphosphonate + CoA (R11479, EC 2.3.1.280). Catalysed by (aminoalkyl)phosphonate N-acetyltransferase / [protein]-L-lysine N-acetyltransferase: phnO (SL1344_4224).

This pathway is Phosphonate and phosphinate metabolism - Salmonella enterica subsp. enterica serovar Typhimurium SL1344.
KEGG pathway sey00440
Class: Metabolism > Metabolism of other amino acids
